De Novo Triacylglycerol Biosynthesis TG(20:3(5Z,8Z,11Z)/20:3(8Z,11Z,14Z)/22:0) (SMP0067862, PW068872)

Organism: Mus musculus
Category: Metabolite Pathway / Metabolic

Summary:
A triglyceride (TG, triacylglycerol, TAG, or triacylglyceride) is an ester derived from glycerol and three fatty acids. Triglycerides are the main constituents of body fat in humans and other animals, as well as vegetable fat. They are also present in the blood to enable the bidirectional transference of adipose fat and blood glucose from the liver, and are a major component of human skin oils (Wikipedia). De novo biosynthesis of triglycerides is also known as the phosphatidic acid pathway, and it is mainly associated with the liver and adipose tissue. All membrane-localized enzymes are coloured dark green in the image. First, dihydroxyacetone phosphate (or glycerone phosphate) from glycolysis is used by the cytosolic enzyme glycerol-3-phosphate dehydrogenase [NAD(+)] to synthesize sn-glycerol 3-phosphate. Second, the mitochondrial outer membrane enzyme glycerol-3-phosphate acyltransferase esterifies an acyl-group to the sn-1 position of sn-glycerol 3-phosphate to form 1-acyl-sn-glycerol 3-phosphate (lysophosphatidic acid or LPA). The next three steps are localized to the endoplasmic reticulum membrane. The enzyme 1-acyl-sn-glycerol-3-phosphate acyltransferase converts LPA into phosphatidic acid (1,2-diacyl-sn-glycerol 3-phosphate) by esterifying an acyl-group to the sn-2 position of the glycerol backbone. Next, magnesium-dependent phosphatidate phosphatase catalyzes the conversion of phosphatidic acid into diacylglycerol. Last, the enzyme diacylglycerol O-acyltransferase synthesizes triacylglycerol from diacylglycerol and a fatty acyl-CoA.

Reactions:
1. NADH + Dihydroxyacetone phosphate + Hydrogen Ion => NAD + Glycerol 3-phosphate; catalysed by Glycerol-3-phosphate dehydrogenase [NAD(+)], cytoplasmic (Gpd1)
2. Meadoyl-CoA + Glycerol 3-phosphate => Coenzyme A + LPA(20:3(5Z,8Z,11Z)/0:0); catalysed by Glycerol-3-phosphate acyltransferase 1, mitochondrial (Gpam)
3. Transport: LPA(20:3(5Z,8Z,11Z)/0:0) [Mitochondrial Outer Membrane] => LPA(20:3(5Z,8Z,11Z)/0:0) [Endoplasmic Reticulum Membrane]
4. Dihomo-gamma-Linolenoyl-CoA + LPA(20:3(5Z,8Z,11Z)/0:0) => Coenzyme A + PA(20:3(5Z,8Z,11Z)/20:3(8Z,11Z,14Z)); catalysed by 1-acyl-sn-glycerol-3-phosphate acyltransferase beta (Agpat2)
5. Water + PA(20:3(5Z,8Z,11Z)/20:3(8Z,11Z,14Z)) => DG(20:3(5Z,8Z,11Z)/20:3(8Z,11Z,14Z)/0:0) + Phosphate; catalysed by Phosphatidate phosphatase LPIN1 (Lpin1)
6. DG(20:3(5Z,8Z,11Z)/20:3(8Z,11Z,14Z)/0:0) + Docosanoyl-CoA => Coenzyme A + TG(20:3(5Z,8Z,11Z)/20:3(8Z,11Z,14Z)/22:0); catalysed by Diacylglycerol O-acyltransferase 1 (Dgat1)

Linked pathways:
Glycolysis via Dihydroxyacetone phosphate

Proteins:
Diacylglycerol O-acyltransferase 1 (Dgat1, Q9Z2A7); Glycerol-3-phosphate acyltransferase 1, mitochondrial (Gpam, Q61586); Phosphatidate phosphatase LPIN1 (Lpin1, Q91ZP3); 1-acyl-sn-glycerol-3-phosphate acyltransferase beta (Agpat2, Q8K3K7); Glycerol-3-phosphate dehydrogenase [NAD(+)], cytoplasmic (Gpd1, P13707)

Metabolites:
Coenzyme A; DG(20:3(5Z,8Z,11Z)/20:3(8Z,11Z,14Z)/0:0); Dihomo-gamma-Linolenoyl-CoA; Dihydroxyacetone phosphate; Docosanoyl-CoA; Glycerol 3-phosphate; Hydrogen Ion; LPA(20:3(5Z,8Z,11Z)/0:0); Meadoyl-CoA; NAD; NADH; PA(20:3(5Z,8Z,11Z)/20:3(8Z,11Z,14Z)); Phosphate; TG(20:3(5Z,8Z,11Z)/20:3(8Z,11Z,14Z)/22:0); Water

References:
PMID 8944226, PMID 3027100, PMID 3755721, PMID 3015943, PMID 11792863, PMID 11138012, PMID 16141072